One subsystem of GCA_000165735.1 (dienerlab/2026_strain_course), a genome-scale metabolic model of an organism or community that the file does not name: 12 reactions and 2 genes.

1. methionine aminotransferase, EC 2.6.1.1, 2.6.1.57, 2.6.1.5, 2.6.1.27
   L-Tyrosine + 4-methylthio 2-oxobutyrate <-> L-Methionine + p-hydroxyphenylpyruvate  (cytosol)
   Genes: GL538184_1_100 or GL538194_1_13

2. 2-keto-4-methylthiobutyrate transamination, EC 2.6.1.1, 2.6.1.57, 2.6.1.27
   L-Glutamate + 4-methylthio 2-oxobutyrate <-> L-Methionine + 2-Oxoglutarate  (cytosol)
   Genes: GL538184_1_100 or GL538194_1_13

3. L-Aspartate:2-oxoglutarate aminotransferase, EC 2.6.1.1, 2.6.1.57, 2.6.1.27
   2-Oxoglutarate + L-Aspartate <-> Oxaloacetate + L-Glutamate  (cytosol)
   Genes: GL538184_1_100 or GL538194_1_13

4. L-Tryptophan:2-oxoglutarate aminotransferase, EC 2.6.1.1, 2.6.1.57, 2.6.1.27
   2-Oxoglutarate + L-Tryptophan <-> L-Glutamate + Indolepyruvate  (cytosol)
   Genes: GL538184_1_100 or GL538194_1_13

5. L-Phenylalanine:2-oxoglutarate aminotransferase, EC 2.6.1.1, 2.6.1.57, 2.6.1.27
   2-Oxoglutarate + L-Phenylalanine <-> L-Glutamate + Phenylpyruvate  (cytosol)
   Genes: GL538184_1_100 or GL538194_1_13

6. L-Tyrosine:2-oxoglutarate aminotransferase, EC 2.6.1.1, 2.6.1.57, 2.6.1.27
   2-Oxoglutarate + L-Tyrosine <-> L-Glutamate + p-hydroxyphenylpyruvate  (cytosol)
   Genes: GL538184_1_100 or GL538194_1_13

7. L-Cysteine:2-oxoglutarate aminotransferase, EC 2.6.1.1, 2.6.1.57, 2.6.1.27
   2-Oxoglutarate + L-Cysteine <-> L-Glutamate + Mercaptopyruvate  (cytosol)
   Genes: GL538184_1_100 or GL538194_1_13

8. L-Cysteate:2-oxoglutarate aminotransferase, EC 2.6.1.1, 2.6.1.57, 2.6.1.27
   2-Oxoglutarate + L-Cysteate <-> L-Glutamate + 3-Sulfopyruvate  (cytosol)
   Genes: GL538184_1_100 or GL538194_1_13

9. 3-Sulfino-L-alanine:2-oxoglutarate aminotransferase, EC 2.6.1.1, 2.6.1.57, 2.6.1.27
   2-Oxoglutarate + 3-Sulfinoalanine <-> L-Glutamate + 3-Sulfinopyruvate  (cytosol)
   Genes: GL538184_1_100 or GL538194_1_13

10. 5-Hydroxy-L-tryptophan:2-oxoglutarate aminotransferase, EC 2.6.1.1, 2.6.1.57, 2.6.1.27
   2-Oxoglutarate + 5-Hydroxy-L-tryptophan <-> L-Glutamate + 5-Hydroxyindolepyruvate  (cytosol)
   Genes: GL538184_1_100 or GL538194_1_13

11. L-erythro-4-Hydroxyglutamate:2-oxoglutarate aminotransferase, EC 2.6.1.1, 2.6.1.57, 2.6.1.27
   2-Oxoglutarate + (2S,4R)-2-amino-4-hydroxypentanedioate <-> L-Glutamate + (2R)-2-hydroxy-4-oxopentanedioate  (cytosol)
   Genes: GL538184_1_100 or GL538194_1_13

12. L-arogenate:2-oxoglutarate aminotransferase, EC 2.6.1.1, 2.6.1.57, 2.6.1.27
   Oxaloacetate + Pretyrosine <-> L-Aspartate + Prephenate  (cytosol)
   Genes: GL538184_1_100 or GL538194_1_13

Subsystem: L-tyrosine degradation II